AGORA 1.03 Bacteroides finegoldii DSM 17565: Citric acid cycle
Organism: Bacteroides finegoldii DSM 17565
18 reactions and 16 genes.

- Citrate ⇌ Isocitrate in the cytosol. Aconitase (EC 4.2.1.3), encoded by 483215.6.peg.1545.
- cis-Aconitate + H2O ⇌ Isocitrate in the cytosol. aconitase (half-reaction B, Isocitrate hydro-lyase) (EC 4.2.1.3), encoded by 483215.6.peg.1545.
- Isocitrate + NADP+ → 2-Oxoglutarate + CO2 + NADPH in the cytosol. Isocitrate Dehydrogenase (NADP), encoded by 483215.6.peg.1544.
- CO2 + Reduced ferredoxin + Succinyl-CoA ⇌ 2-Oxoglutarate + CoA + Oxidized ferredoxin + H+ in the cytosol. 2-oxoglutarate synthase (rev), encoded by 483215.6.peg.132 and 483215.6.peg.133 and 483215.6.peg.3666 and 483215.6.peg.3668 and 483215.6.peg.3669.
- Citrate ⇌ cis-Aconitate + H2O in the cytosol. aconitase (half-reaction A, Citrate hydro-lyase) (EC 4.2.1.3), encoded by 483215.6.peg.1545.
- Citrate + CoA + H+ ⇌ Acetyl-CoA + H2O + Oxaloacetate in the cytosol. Oxaloacetate synthase, reversible, encoded by 483215.6.peg.1543.
- (S)-malate(2-) + NAD+ ⇌ H+ + NADH + Oxaloacetate in the cytosol. Malate Dehydrogenase (EC 1.1.1.299, 1.1.1.37), encoded by 483215.6.peg.3336 or 483215.6.peg.743.
- ATP + Oxaloacetate ⇌ ADP + CO2 + Phosphoenolpyruvate in the cytosol. phosphoenolpyruvate carboxykinase, encoded by 483215.6.peg.163.
- ATP + Bicarbonate + pyruvate → ADP + H+ + Oxaloacetate + phosphate in the cytosol. pyruvate carboxylase (EC 6.4.1.1), encoded by 483215.6.peg.3755.
- FADH2 + Ubiquinone-8 ⇌ FAD + Ubiquinol-8 in the cytosol. succinate dehyrdogenase, encoded by 483215.6.peg.2 and 483215.6.peg.3.
- Fumarate + Menaquinol 8 → Menaquinone 8 + Succinate in the cytosol. fumarate reductase, encoded by 483215.6.peg.2 and 483215.6.peg.3.
- Menaquinone 8 + Succinate → Fumarate + Menaquinol 8 in the cytosol. succinate dehydrogenase (irreversible) (menaquinone8), encoded by 483215.6.peg.2 and 483215.6.peg.3 and 483215.6.peg.4.
- 2-Demethylmenaquinol 8 + Fumarate → 2-Demethylmenaquinone 8 + Succinate in the cytosol. fumarate reductase (EC 1.3.99.1), encoded by 483215.6.peg.2 and 483215.6.peg.3.
- FAD + Succinate ⇌ FADH2 + Fumarate in the cytosol. succinate dehydrogenase (EC 1.3.5.1), encoded by 483215.6.peg.2 and 483215.6.peg.3.
- Fumarate + Ubiquinol-8 → Ubiquinone-8 + Succinate in the cytosol. fumarate reductase, no gene assigned.
- Ubiquinone-8 + Succinate → Fumarate + Ubiquinol-8 in the cytosol. succinate dehydrogenase (irreversible), encoded by 483215.6.peg.2 and 483215.6.peg.3.
- Fumarate + H2O ⇌ (S)-malate(2-) in the cytosol. Fumarase (EC 4.2.1.2), encoded by 483215.6.peg.3929.
- ATP + CoA + Succinate ⇌ ADP + phosphate + Succinyl-CoA in the cytosol. succinyl-CoA synthetase (ADP-forming) (EC 6.2.1.5), no gene assigned.